One subsystem of KBase model GCF_000021485.1, a genome-scale metabolic model of Acidithiobacillus ferrooxidans ATCC 23270: 18 reactions and 11 genes.
The model file names no subsystems; reactions are grouped by the subsystem or pathway that their identifiers have in BiGG, VMH, KEGG or MetaCyc, so a group may be only a fragment of its pathway.

1. phosphoenolpyruvate:D-arabinose-5-phosphate C-(1-carboxyvinyl)transferase (phosphate-hydrolysing, 2-carboxy-2-oxoethyl-forming), EC 2.5.1.55, 4.1.2.16
   H2O + Phosphoenolpyruvate + D-Arabinose5-phosphate => Phosphate + 3-Deoxy-D-manno-octulosonate8-phosphate  (cytosol)
   Genes: kdsA

2. 3-Deoxy-D-manno-octulosonate-8-phosphate 8-phosphohydrolase, EC 3.1.3.45
   H2O + 3-Deoxy-D-manno-octulosonate8-phosphate => Phosphate + KDO  (cytosol)
   Genes: AFE_RS13880

3. CTP:3-deoxy-D-manno-octulosonate cytidylyltransferase, EC 2.7.7.38
   CTP + KDO => PPi + H+ + CMP-KDO  (cytosol)
   Genes: kdsB

4. CMP-3-deoxy-D-manno-oct-2-ulosonate:lipid IVA 3-deoxy-D-manno-oct-2-ulosonate transferase, EC 2.4.99.12
   CMP-KDO + Lipid IV(A) => CMP + H+ + KDO-lipid IV(A)  (cytosol)

5. CMP-3-deoxy-D-manno-oct-2-ulosonate:(KDO)-lipid IVA 3-deoxy-D-manno-oct-2-ulosonate transferase, EC 2.4.99.13
   CMP-KDO + KDO-lipid IV(A) => CMP + H+ + kdo2-lipid iva  (cytosol)

6. Endotoxin Synthesis (lauroyl transferase), EC 2.3.1.-, 2.3.1.241
   kdo2-lipid iva + Dodecanoyl-ACP => Lauroyl-KDO2-lipid IV(A) + ACP  (cytosol)
   Genes: AFE_RS01110

7. Endotoxin Synthesis (myristoyl transferase), EC 2.3.1.-
   Lauroyl-KDO2-lipid IV(A) + Myristoyl-ACP => kdo2-lipid a + ACP  (cytosol)

8. (R)-3-Hydroxytetradecanoly-[acyl-carrier-protein]:UDP-N-acetyl-glucosamine 3-O-(3-hydroxytetradecanoyl)transferase, EC 2.3.1.129
   UDP-N-acetylglucosamine + H+ + HMA => UDP-3-O-(beta-hydroxymyristoyl)-N-acetylglucosamine + ACP  (cytosol)
   Genes: lpxA

9. UDP-3-O-[(3R)-3-hydroxymyristoyl]-N-acetylglucosamine amidohydrolase, EC 3.5.1.108
   H2O + UDP-3-O-(beta-hydroxymyristoyl)-N-acetylglucosamine <=> Acetate + UDP-3-O-(beta-hydroxymyristoyl)-D-glucosamine  (cytosol)
   Genes: lpxC

10. (3R)-3-hydroxymyristoyl-[acyl-carrier protein]:UDP-3-O-[(3R)-3-hydroxymyristoyl]-alpha-D-glucosamine N-acetyltransferase, EC 2.3.1.191
   UDP-3-O-(beta-hydroxymyristoyl)-D-glucosamine + HMA => UDP-2,3-bis(3-hydroxytetradecanoyl)glucosamine + ACP  (cytosol)
   Genes: lpxD

11. UDP-2,3-bis(3-hydroxytetradecanoyl)glucosamine:2,3-bis-(3-hydroxytetradecanoyl)-alpha-D-glucosaminyl-1-phosphate 2,3-bis(3-hydroxytetradecanoyl)-glucosaminyltransferase, EC 2.4.1.182
   UDP-2,3-bis(3-hydroxytetradecanoyl)glucosamine + Lipid X <=> UDP + Lipid A disaccharide  (cytosol)
   Genes: lpxB

12. ATP:2,3,2',3'-tetrakis(3-hydroxytetradecanoyl)-D-glucosaminyl-beta-D-1,6-glucosaminyl-alpha-phosphate 4-O'-phosphotransferase, EC 2.7.1.130
   ATP + Lipid A disaccharide <=> ADP + H+ + Lipid IV(A)  (cytosol)
   Genes: lpxK

13. UDP-2,3-bis[(3R)-3-hydroxymyristoyl]-alpha-D-glucosamine 2,3-bis[(3R)-3-hydroxymyristoyl]-beta-D-glucosaminyl 1-phosphate phosphohydrolase, EC 3.6.1.54
   H2O + UDP-2,3-bis(3-hydroxytetradecanoyl)glucosamine => 2 H+ + UMP + Lipid X  (cytosol)
   Genes: AFE_RS09195

14. D-glycero-beta-D-manno-heptose-7-phosphate aldose-ketose-isomerase, EC 5.3.1.28
   Sedoheptulose7-phosphate => D-Glycero-D-manno-heptose7-phosphate  (cytosol)

15. ATP:D-glycero-beta-D-manno-heptose 7-phosphate 1-phosphotransferase, EC 2.7.1.167
   ATP + D-Glycero-D-manno-heptose7-phosphate => ADP + H+ + D-Glycero-D-manno-heptose1-7-bisphosphate  (cytosol)

16. D-glycero-beta-D-manno-heptose 1,7-bisphosphate 7-phosphohydrolase, EC 3.1.3.82
   H2O + D-Glycero-D-manno-heptose1-7-bisphosphate => Phosphate + D-Glycero-D-manno-heptose1-phosphate  (cytosol)

17. ATP:D-glycero-beta-D-manno-heptose 1-phosphate adenylyltransferase, EC 2.7.7.70
   ATP + D-Glycero-D-manno-heptose1-phosphate => PPi + ADP-D-glycero-D-manno-heptose  (cytosol)

18. ADP-D-glycero-D-manno-heptose 6-epimerase, EC 5.1.3.20
   ADP-D-glycero-D-manno-heptose <=> ADP-L-glycero-D-manno-heptose  (cytosol)
   Genes: rfaD

Genes: lpxK, kdsA, AFE_RS13880, lpxB, lpxD, lpxC, kdsB, AFE_RS01110, lpxA, AFE_RS09195, rfaD

Subsystem: Lipopolysaccharide biosynthesis